CP022561 (sDiegoMart/coralme): Glutamate metabolism
Organism: an organism or community that the file does not name
7 reactions and 8 genes.
The model file names no subsystems; reactions are grouped by the subsystem or pathway that their identifiers have in BiGG, VMH, KEGG or MetaCyc, so a group may be only a fragment of its pathway.

1. Glutaminase (GLUNpp), EC 1.4.1.13, 1.4.7.1, 3.5.1.2, 3.5.1.38, 4.3.3.6, 6.3.4.2, 6.3.5.2, 6.3.5.4, 6.3.5.5
   H2O + L-Glutamine -> Ammonium + L-Glutamate  (periplasm)
   Genes: G_PA14_46970
   Rhea 15889, 15890; KEGG R00256; MetaNetX MNXR100030

2. Glutamine synthetase (GLNS), EC 6.3.1.2
   ATP + L-Glutamate + Ammonium -> ADP + Phosphate + H+ + L-Glutamine  (cytosol)
   Genes: G_PA14_67600
   Rhea 16169, 16170; KEGG R00253; MetaNetX MNXR100024

3. Glutaminase (GLUN), EC 1.4.1.13, 1.4.7.1, 3.5.1.2, 3.5.1.38, 4.3.3.6, 6.3.4.2, 6.3.5.2, 6.3.5.4, 6.3.5.5
   H2O + L-Glutamine -> L-Glutamate + Ammonium  (cytosol)
   Genes: G_PA14_43320 or G_PA14_46970
   Rhea 15889, 15890; KEGG R00256; MetaNetX MNXR100030

4. Glutamate Decarboxylase (GLUDC), EC 4.1.1.15, 4.1.1.19
   L-Glutamate + H+ -> CO2 + 4-Aminobutanoate  (cytosol)
   Genes: G_PA14_63990
   Rhea 17785, 17786; KEGG R00261; MetaNetX MNXR95942

5. Glutamate dehydrogenase  NAD (GLUDxi), EC 1.4.1.2, 1.4.1.3, 1.4.1.4
   L-Glutamate + H2O + Nicotinamide adenine dinucleotide -> Ammonium + H+ + Nicotinamide adenine dinucleotide - reduced + 2-Oxoglutarate  (cytosol)
   Genes: G_PA14_24445
   Rhea 15133, 15134; KEGG R00243; MetaNetX MNXR100085

6. Glutamate synthase  NADH2 (GLUSx), EC 1.4.1.14, 1.4.1.13
   H+ + Nicotinamide adenine dinucleotide - reduced + 2-Oxoglutarate + L-Glutamine -> 2 L-Glutamate + Nicotinamide adenine dinucleotide  (cytosol)
   Genes: G_PA14_05750 or (G_PA14_66560 and G_PA14_66570)
   Rhea 13753, 13754; KEGG R00093; MetaNetX MNXR100289

7. Glutamate synthase (NADPH) (GLUSy), EC 1.4.1.13, 1.4.1.14
   H+ + Nicotinamide adenine dinucleotide phosphate - reduced + 2-Oxoglutarate + L-Glutamine -> 2 L-Glutamate + Nicotinamide adenine dinucleotide phosphate  (cytosol)
   Genes: G_PA14_05750 or (G_PA14_66560 and G_PA14_66570)
   Rhea 15501, 15502; KEGG R00114; MetaNetX MNXR100291

Genes: G_PA14_67600, G_PA14_63990, G_PA14_24445, G_PA14_43320, G_PA14_46970, G_PA14_05750, G_PA14_66560, G_PA14_66570